Sphingolipid metabolism in Psychromonas ingrahamii (strain 37)
Subsystem of Path2Models BMID000000141909, a genome-scale metabolic model of Psychromonas ingrahamii (strain 37). It holds 3 reactions and 2 genes.
The model assigns no subsystems; reactions are grouped by the KEGG pathway of their KEGG reaction, so a group may be only a fragment of its pathway. Arrows are two-way because the pipeline did not curate directions.

1. Digalactosylceramide galactohydrolase (MNXR54757_i), EC 3.2.1.22
   H2O + lactosyl-N-acylsphingosine <=> D-galactosyl-N-acylsphingosine + D-galactopyranose  (intracellular)
   Genes: Ping_2014

2. R06099 (MNXR59478_i), EC 3.2.1.23
   H2O + lactosyl-N-acylsphingosine <=> beta-D-glucosyl-(1<->1)-ceramide + D-galactopyranose  (intracellular)
   Genes: Ping_2019

3. UDP-galactose:beta-D-glucosyl-(1<->1)-ceramide beta-1,4-galactosyltransferase (MNXR57570_i), EC 2.4.1.274, 2.4.1.275
   H(+) + UDP + lactosyl-N-acylsphingosine <=> beta-D-glucosyl-(1<->1)-ceramide + UDP-alpha-D-galactose  (intracellular)
   Genes: Ping_2019